Purine and Pyrimidine Biosynthesis in Syntrophus aciditrophicus SB
Subsystem of EMBL GEMs Syntrophus aciditrophicus SB, a genome-scale metabolic model of Syntrophus aciditrophicus SB. It holds 22 reactions and 24 genes.
The model file names no subsystems; reactions are grouped by the subsystem or pathway that their identifiers have in BiGG, VMH, KEGG or MetaCyc, so a group may be only a fragment of its pathway.

1. Adenylosuccinate synthase (ADSS), EC 6.3.4.4
   L-Aspartate + GTP + IMP => N6-(1,2-Dicarboxyethyl)-AMP + GDP + 2 H+ + Phosphate  (cytosol)
   Genes: WP_041584774.1

2. Adenylsuccinate lyase (ADSL1r), EC 4.3.2.2
   N6-(1,2-Dicarboxyethyl)-AMP <=> AMP + Fumarate  (cytosol)
   Genes: WP_011417137.1

3. Adenylosuccinate lyase (ADSL2r), EC 4.3.2.2
   (S)-2-[5-Amino-1-(5-phospho-D-ribosyl)imidazole-4-carboxamido]succinate <=> 5-Amino-1-(5-Phospho-D-ribosyl)imidazole-4-carboxamide + Fumarate  (cytosol)
   Genes: WP_011417137.1

4. Phosphoribosylaminoimidazolecarboxamide formyltransferase (AICART), EC 2.1.2.3
   10-Formyltetrahydrofolate + 5-Amino-1-(5-Phospho-D-ribosyl)imidazole-4-carboxamide <=> 5-Formamido-1-(5-phospho-D-ribosyl)imidazole-4-carboxamide + 5,6,7,8-Tetrahydrofolate  (cytosol)
   Genes: WP_041584676.1

5. IMP cyclohydrolase (IMPC), EC 3.5.4.10
   H2O + IMP <=> 5-Formamido-1-(5-phospho-D-ribosyl)imidazole-4-carboxamide  (cytosol)
   Genes: WP_041584676.1

6. Phosphoribosylglycinamide formyltransferase (GARFT), EC 2.1.2.2
   10-Formyltetrahydrofolate + N1-(5-Phospho-D-ribosyl)glycinamide <=> N2-Formyl-N1-(5-phospho-D-ribosyl)glycinamide + H+ + 5,6,7,8-Tetrahydrofolate  (cytosol)
   Genes: WP_041584867.1

7. Phosphoribosylformylglycinamidine synthase (PRFGS), EC 6.3.5.3
   ATP + N2-Formyl-N1-(5-phospho-D-ribosyl)glycinamide + L-Glutamine + H2O => ADP + 2-(Formamido)-N1-(5-phospho-D-ribosyl)acetamidine + L-Glutamate + H+ + Phosphate  (cytosol)
   Genes: WP_011416272.1 and WP_011416273.1

8. Phosphoribosylaminoimidazole synthase (PRAIS), EC 6.3.3.1
   ATP + 2-(Formamido)-N1-(5-phospho-D-ribosyl)acetamidine => ADP + 5-amino-1-(5-phospho-D-ribosyl)imidazole + 2 H+ + Phosphate  (cytosol)
   Genes: WP_011417521.1

9. Phosphoribosylaminoimidazole carboxylase (AIRC2), EC 6.3.4.18
   5-amino-1-(5-phospho-D-ribosyl)imidazole + ATP + Bicarbonate => 5-phosphoribosyl-5-carboxyaminoimidazole + ADP + H+ + Phosphate  (cytosol)
   Genes: WP_011417914.1

10. Phosphoribosylaminoimidazole carboxylase (mutase rxn) (AIRC3), EC 5.4.99.18
   5-amino-1-(5-phospho-D-ribosyl)imidazole-4-carboxylate <=> 5-phosphoribosyl-5-carboxyaminoimidazole  (cytosol)
   Genes: WP_011417914.1 or WP_041585324.1

11. Aspartate carbamoyltransferase (ASPCT), EC 2.1.3.2
   L-Aspartate + Carbamoyl phosphate => N-Carbamoyl-L-aspartate + H+ + Phosphate  (cytosol)
   Genes: WP_041585001.1

12. Dihydroorotase (DHORTS), EC 3.5.2.3
   (S)-Dihydroorotate + H2O <=> N-Carbamoyl-L-aspartate + H+  (cytosol)
   Genes: WP_011418111.1

13. CTP synthase (glutamine) (CTPS2), EC 6.3.4.2
   ATP + L-Glutamine + H2O + UTP => ADP + CTP + L-Glutamate + 2 H+ + Phosphate  (cytosol)
   Genes: WP_011416741.1

14. Dihydroorotic acid (menaquinone-8) (DHORD5)
   (S)-Dihydroorotate + Menaquinone 8 => Menaquinol 8 + Orotate  (cytosol)
   Genes: WP_011417227.1 and WP_011417229.1

15. Orotate phosphoribosyltransferase (ORPT), EC 2.4.2.10
   Orotidine 5'-phosphate + Diphosphate <=> Orotate + 5-Phospho-alpha-D-ribose 1-diphosphate  (cytosol)
   Genes: WP_011418476.1

16. Glutamine phosphoribosyldiphosphate amidotransferase (GLUPRT), EC 2.4.2.14
   L-Glutamine + H2O + 5-Phospho-alpha-D-ribose 1-diphosphate => L-Glutamate + Diphosphate + 5-Phospho-beta-D-ribosylamine  (cytosol)
   Genes: WP_011417501.1 or WP_011418948.1

17. Phosphoribosylglycinamide synthase (PRAGSr), EC 6.3.4.13
   ATP + Glycine + 5-Phospho-beta-D-ribosylamine <=> ADP + N1-(5-Phospho-D-ribosyl)glycinamide + H+ + Phosphate  (cytosol)
   Genes: WP_041584677.1

18. IMP dehydrogenase (IMPD), EC 1.1.1.205
   H2O + IMP + Nicotinamide adenine dinucleotide => H+ + Nicotinamide adenine dinucleotide - reduced + Xanthosine 5'-phosphate  (cytosol)
   Genes: WP_011417512.1 or WP_041585062.1

19. GMP synthase (GMPS), EC 6.3.5.2
   ATP + Ammonium + Xanthosine 5'-phosphate => AMP + GMP + 2 H+ + Diphosphate  (cytosol)
   Genes: WP_011418946.1

20. GMP synthase (GMPS2), EC 6.3.5.2
   ATP + L-Glutamine + H2O + Xanthosine 5'-phosphate => AMP + L-Glutamate + GMP + 2 H+ + Diphosphate  (cytosol)
   Genes: WP_011418946.1

21. Orotidine-5'-phosphate decarboxylase (OMPDC), EC 4.1.1.23
   H+ + Orotidine 5'-phosphate => CO2 + UMP  (cytosol)
   Genes: WP_041584587.1

22. Phosphoribosylaminoimidazolesuccinocarboxamide synthase (PRASCSi), EC 6.3.2.6
   5-amino-1-(5-phospho-D-ribosyl)imidazole-4-carboxylate + L-Aspartate + ATP => (S)-2-[5-Amino-1-(5-phospho-D-ribosyl)imidazole-4-carboxamido]succinate + ADP + H+ + Phosphate  (cytosol)
   Genes: WP_011416862.1 or WP_011417060.1

Genes: WP_011417137.1, WP_041584774.1, WP_041584676.1, WP_011417914.1, WP_041585324.1, WP_041585001.1, WP_011416741.1, WP_011417227.1, WP_011417229.1, WP_011418111.1, WP_041584867.1, WP_011417501.1, WP_011418948.1, WP_011418946.1, WP_011417512.1, WP_041585062.1, WP_041584587.1, WP_011418476.1, WP_041584677.1, WP_011417521.1, WP_011416862.1, WP_011417060.1, WP_011416272.1, WP_011416273.1